peptidoglycan recycling I in an organism or community that the file does not name
Subsystem of 4_gapfilling_aucome (AuReMe/MeneVal), a genome-scale metabolic model of an organism or community that the file does not name. It holds 12 reactions and 16 genes.

- GlcNAc-1,6-anhMurNAc-L-Ala-γ-D-Glu-DAP-D-Ala + H2O => N-acetyl-β-D-glucosamine-1,6-anhydro-N-acetyl-β-D-muramate + L-alanyl-γ-D-glutamyl-meso-2,6-diaminopimeloyl-D-alanine in the cytosol. N-acetylmuramoyl-L-alanine amidase amiC precursor, encoded by (c5253) or (c0129) or (c2969) or (c3411) or (c1000).
- N-acetyl-β-D-glucosamine-1,6-anhydro-N-acetyl-β-D-muramate + H2O => N-acetyl-β-D-glucosamine + 1,6-anhydro-N-acetyl-β-muramate in the cytosol. Beta-hexosaminidase, encoded by c1380.
- 1,6-anhydro-N-acetyl-β-muramate + ATP + H2O => H+ + N-acetyl-D-muramate 6-phosphate + ADP in the cytosol. ATP:1,6-anhydro-N-acetyl-beta-muramate 6-phosphotransferase, encoded by c2032.
- N-acetyl-D-muramate 6-phosphate + H2O <=> N-acetyl-D-glucosamine 6-phosphate + (R)-lactate in the cytosol. MurNAc-6-P etherase, encoded by c2961.
- N-acetyl-D-glucosamine 6-phosphate + H2O => D-glucosamine 6-phosphate + acetate in the cytosol. N-acetylglucosamine-6-phosphate deacetylase, encoded by (c0752) or (c3892).
- D-glucosamine 6-phosphate <=> α-D-glucosamine 1-phosphate in the cytosol. D-Glucosamine 1-phosphate 1,6-phosphomutase, encoded by c3932.
- acetyl-CoA + α-D-glucosamine 1-phosphate => N-acetyl-α-D-glucosamine 1-phosphate + CoA + H+ in the cytosol. Acetyl-CoA:D-glucosamine-1-phosphate N-acetyltransferase, encoded by c4655.
- UTP + H+ + N-acetyl-α-D-glucosamine 1-phosphate => UDP-N-acetyl-α-D-glucosamine + diphosphate in the cytosol. UTP:N-acetyl-alpha-D-glucosamine-1-phosphate uridylyltransferase, encoded by c4655.
- UDP-N-acetyl-α-D-glucosamine + phosphoenolpyruvate => UDP-N-acetyl-α-D-glucosamine-enolpyruvate + phosphate in the cytosol. UDP-N-acetylglucosamine 1-carboxyvinyltransferase, encoded by c3947.
- H+ + NADPH + UDP-N-acetyl-α-D-glucosamine-enolpyruvate => NADP+ + UDP-N-acetyl-α-D-muramate in the cytosol. UDP-N-acetylenolpyruvoylglucosamine reductase, encoded by c4931.
- ATP + UDP-N-acetyl-α-D-muramate + L-alanyl-γ-D-glutamyl-meso-diaminopimelate => phosphate + H+ + UDP-N-acetyl-α-D-muramoyl-L-alanyl-γ-D-glutamyl-meso-2,6-diaminopimelate + ADP in the cytosol. UDP-N-acetylmuramate:L-alanyl-gamma-D-glutamyl- meso-diaminopimelate ligase, encoded by c5331.
- L-alanyl-γ-D-glutamyl-meso-2,6-diaminopimeloyl-D-alanine + H2O => L-alanyl-γ-D-glutamyl-meso-diaminopimelate + D-alanine in the cytosol. Muramoyltetrapeptide carboxypeptidase, encoded by c1641.

Genes: c4655, c3932, c0752, c3892, c5331, c2032, c2961, c5253, c0129, c2969, c3411, c1000, c1380, c1641, c3947, c4931